Pantothenate and CoA biosynthesis in Streptococcus pneumoniae serotype 1 (strain INV104)
Subsystem of Path2Models BMID000000142242, a genome-scale metabolic model of Streptococcus pneumoniae serotype 1 (strain INV104). It holds 14 reactions and 12 genes.
The model assigns no subsystems; reactions are grouped by the KEGG pathway of their KEGG reaction, so a group may be only a fragment of its pathway. Arrows are two-way because the pipeline did not curate directions.

1. pyruvate:pyruvate acetaldehydetransferase (decarboxylating) (MNXR392_i), EC 2.2.1.6, 4.1.3.18
   H(+) + 2 pyruvate <-> CO(2) + 2-acetyllactate  (intracellular)
   Genes: INV104_03830 or INV104_03840
   KEGG R00006, R00226

2. 2,3-Dihydroxy-3-methylbutanoate:NADP+ oxidoreductase (isomerizing) (MNXR3145_i), EC 1.1.1.86
   H(+) + 2-acetyllactate + NADPH <-> NADP(+) + 2,3-dihydroxy-3-methylbutanoate  (intracellular)
   Genes: INV104_03850
   KEGG R03051, R04439

3. 2,3-Dihydroxy-3-methylbutanoate hydro-lyase (MNXR1535_i), EC 4.2.1.9
   2,3-dihydroxy-3-methylbutanoate <-> H2O + 3-methyl-2-oxobutanoate  (intracellular)
   Genes: INV104_18350
   KEGG R01209, R04441

4. L-Valine:2-oxoglutarate aminotransferase (MNXR32586_i), EC 2.6.1.42, 2.6.1.6
   3-methyl-2-oxobutanoate + L-glutamate <-> L-valine zwitterion + 2-oxoglutarate  (intracellular)
   Genes: INV104_07070 or INV104_17170
   KEGG R01214

5. N-[(R)-4'-Phosphopantothenoyl]-L-cysteine carboxy-lyase (MNXR4382_i), EC 4.1.1.36
   H(+) + N-[(R)-4-phosphonatopantothenoyl]-L-cysteinate <-> CO(2) + D-pantetheine 4'-phosphate  (intracellular)
   Genes: INV104_10580
   KEGG R03269

6. ATP:pantothenate 4'-phosphotransferase (MNXR5843_i), EC 2.7.1.33, 2.7.1.34
   H(+) + D-pantetheine 4'-phosphate + ADP <-> pantetheine + ATP  (intracellular)
   Genes: INV104_06940
   KEGG R02971

7. ATP:pantetheine-4'-phosphate adenylyltransferase (MNXR4514_i), EC 2.7.7.3
   H(+) + ATP + D-pantetheine 4'-phosphate <-> diphosphate(3-) + 3'-dephospho-CoA(2-)  (intracellular)
   Genes: INV104_16920
   KEGG R03035

8. ATP:dephospho-CoA 3'-phosphotransferase (MNXR1772_i), EC 2.7.1.24
   H(+) + CoA + ADP <-> ATP + 3'-dephospho-CoA(2-)  (intracellular)
   Genes: INV104_08320
   KEGG R00130

9. Dephospho-CoA nucleotidohydrolase (MNXR1773_i), EC 3.6.1.9
   H2O + 3'-dephospho-CoA(2-) <-> 2 H(+) + AMP + D-pantetheine 4'-phosphate  (intracellular)
   Genes: INV104_16920
   KEGG R03036

10. (R)-4'-Phosphopantothenate:L-cysteine ligase (MNXR4401_i), EC 6.3.2.5
   H(+) + diphosphate(3-) + AMP + N-[(R)-4-phosphonatopantothenoyl]-L-cysteinate <-> ATP + (R)-4'-phosphopantothenate + L-cysteine zwitterion  (intracellular)
   Genes: INV104_10570
   KEGG R04230

11. (R)-4'-Phosphopantothenate:L-cysteine ligase (MNXR4400_i), EC 6.3.2.5
   (R)-4'-phosphopantothenate + L-cysteine zwitterion + CTP(3-) <-> H(+) + diphosphate(3-) + CMP + N-[(R)-4-phosphonatopantothenoyl]-L-cysteinate  (intracellular)
   Genes: INV104_10570
   KEGG R04231

12. ATP:pantothenate 4'-phosphotransferase (MNXR15661_i), EC 2.7.1.33
   H(+) + N-[(R)-4-phosphonatopantothenoyl]-L-cysteinate + ADP <-> ATP + N-[(R)-pantothenoyl]-L-cysteinate  (intracellular)
   Genes: INV104_06940
   KEGG R04391

13. ATP:pantothenate 4'-phosphotransferase (MNXR4362_i), EC 2.7.1.33
   H(+) + (R)-4'-phosphopantothenate + ADP <-> ATP + (R)-pantothenate  (intracellular)
   Genes: INV104_06940
   KEGG R03018

14. CoA:apo-[acyl-carrier-protein] pantetheinephosphotransferase (MNXR35618_i), EC 2.7.8.-, 2.7.8.7
   CoA + apo-[acyl-carrier protein] <-> adenosine 3',5'-bisphosphate + holo-[acyl-carrier protein]  (intracellular)
   Genes: INV104_14470
   KEGG R01625

Genes: INV104_07070, INV104_17170, INV104_18350, INV104_03830, INV104_03840, INV104_08320, INV104_14470, INV104_06940, INV104_10580, INV104_10570, INV104_03850, INV104_16920